modelSCE_PH20 (edkerk/pcSecYeastSpecies): Reactions with no subsystem (part 76 of 132)
Organism: Saccharomyces cerevisiae S288C
21264 reactions and 874 genes.

reaction | equation | compartment | EC | gene rule | PMID
YGL027C_co_translation_TC_sec_SSH1C_complex: Biding of YGL027C-SRPC-SRC to the translocator SEC61C alternative SRCPC and SRC dissociation | 2 H2O + 2 GTP + YGL027C_translocate_2 -> H+ + 2 phosphate + 2 GDP + YGL027C_translocate_3 | cytoplasm | - | - | -
YGL037C_folding_c: YGL037C folding into c | YGL037C_peptide -> YGL037C_folding | cytoplasm | - | - | -
YGL037C_misfold_c: YGL037C Misfolding | YGL037C_folding -> YGL037C_misfolding | cytoplasm | - | - | -
YGL037C_degradation_misfolding_c: YGL037C Misfolding | YGL037C_misfolding -> YGL037C_subunit | cytoplasm | - | - | -
r_YGL037C_subunit_degradation | 280 H2O + 280 ATP + YGL037C_subunit -> 280 H+ + 280 phosphate + 12 L-glutamate + 6 L-methionine + 9 L-alanine + 6 L-glutamine + 280 ADP + 21 L-aspartate + 8 L-glycine + 7 L-arginine + 9 L-asparagine + 12 L-serine + 2 L-cysteine + 12 L-histidine + 16 L-isoleucine + 10 L-proline + 15 L-threonine + 5 L-tryptophan + 10 L-tyrosine + 14 L-leucine + 18 L-lysine + 5 L-phenylalanine + 20 L-valine | cytoplasm | - | - | -
YGL038C_co_translation_TC_sec_SRPC_complex: YGL038C signal peptide recognition | YGL038C_peptide -> YGL038C_translocate_1 | cytoplasm | - | - | -
YGL038C_co_translation_TC_sec_SRC_complex: YGL038C signal peptide recognition | YGL038C_translocate_1 -> YGL038C_translocate_2 | cytoplasm | - | - | -
YGL038C_co_translation_TC_sec_SEC61C_complex: Biding of YGL038C-SRPC-SRC to the translocator SEC61C SRCPC and SRC dissociation | 2 H2O + 2 GTP + YGL038C_translocate_2 -> H+ + 2 phosphate + 2 GDP + YGL038C_translocate_3 | cytoplasm | - | - | -
YGL038C_co_translation_TC_sec_SSH1C_complex: Biding of YGL038C-SRPC-SRC to the translocator SEC61C alternative SRCPC and SRC dissociation | 2 H2O + 2 GTP + YGL038C_translocate_2 -> H+ + 2 phosphate + 2 GDP + YGL038C_translocate_3 | cytoplasm | - | - | -
YGL047W_Post_translation_PSTA_sec_RAC_complex | YGL047W_peptide -> YGL047W_translocate_1 | cytoplasm | - | - | -
YGL047W_Post_translation_PSTA_sec_Ssa1_Ydj1_Snl1_complex | H2O + ATP + YGL047W_translocate_1 -> H+ + phosphate + ADP + YGL047W_translocate_2 | cytoplasm | - | - | -
YGL047W_Post_translation_PSTA_sec_SEC61SEC63C_complex | YGL047W_translocate_2 -> YGL047W_translocate_3 | cytoplasm | - | - | -
YGL055W_Post_translation_PSTA_sec_RAC_complex | YGL055W_peptide -> YGL055W_translocate_1 | cytoplasm | - | - | -
YGL055W_Post_translation_PSTA_sec_Ssa1_Ydj1_Snl1_complex | H2O + ATP + YGL055W_translocate_1 -> H+ + phosphate + ADP + YGL055W_translocate_2 | cytoplasm | - | - | -
YGL055W_Post_translation_PSTA_sec_SEC61SEC63C_complex | YGL055W_translocate_2 -> YGL055W_translocate_3 | cytoplasm | - | - | -
YGL062W_folding_c: YGL062W folding into c | YGL062W_peptide -> YGL062W_folding | cytoplasm | - | - | -
YGL062W_misfold_c: YGL062W Misfolding | YGL062W_folding -> YGL062W_misfolding | cytoplasm | - | - | -
YGL062W_degradation_misfolding_c: YGL062W Misfolding | YGL062W_misfolding -> YGL062W_subunit | cytoplasm | - | - | -
r_YGL062W_subunit_degradation | 1531 H2O + 1531 ATP + YGL062W_subunit -> 1531 H+ + 1531 phosphate + 75 L-glutamate + 27 L-methionine + 102 L-alanine + 50 L-glutamine + 1531 ADP + 77 L-aspartate + 90 L-glycine + 66 L-arginine + 46 L-asparagine + 60 L-serine + 12 L-cysteine + 29 L-histidine + 72 L-isoleucine + 55 L-proline + 63 L-threonine + 8 L-tryptophan + 31 L-tyrosine + 104 L-leucine + 65 L-lysine + 47 L-phenylalanine + 100 L-valine | cytoplasm | - | - | -
YGL065C_Post_translation_PSTA_sec_RAC_complex | YGL065C_peptide -> YGL065C_translocate_1 | cytoplasm | - | - | -
YGL065C_Post_translation_PSTA_sec_Ssa1_Ydj1_Snl1_complex | H2O + ATP + YGL065C_translocate_1 -> H+ + phosphate + ADP + YGL065C_translocate_2 | cytoplasm | - | - | -
YGL065C_Post_translation_PSTA_sec_SEC61SEC63C_complex | YGL065C_translocate_2 -> YGL065C_translocate_3 | cytoplasm | - | - | -
YGL067W_folding_c: YGL067W folding into c | YGL067W_peptide -> YGL067W_folding | cytoplasm | - | - | -
YGL067W_misfold_c: YGL067W Misfolding | YGL067W_folding -> YGL067W_misfolding | cytoplasm | - | - | -
YGL067W_degradation_misfolding_c: YGL067W Misfolding | YGL067W_misfolding -> YGL067W_subunit | cytoplasm | - | - | -
r_YGL067W_subunit_degradation | 499 H2O + 499 ATP + YGL067W_subunit -> 499 H+ + 499 phosphate + 23 L-glutamate + 5 L-methionine + 16 L-alanine + 10 L-glutamine + 499 ADP + 20 L-aspartate + 20 L-glycine + 16 L-arginine + 27 L-asparagine + 35 L-serine + 13 L-cysteine + 6 L-histidine + 29 L-isoleucine + 17 L-proline + 26 L-threonine + 5 L-tryptophan + 16 L-tyrosine + 33 L-leucine + 23 L-lysine + 23 L-phenylalanine + 22 L-valine | cytoplasm | - | - | -
YGL077C_Post_translation_PSTA_sec_RAC_complex | YGL077C_peptide -> YGL077C_translocate_1 | cytoplasm | - | - | -
YGL077C_Post_translation_PSTA_sec_Ssa1_Ydj1_Snl1_complex | H2O + ATP + YGL077C_translocate_1 -> H+ + phosphate + ADP + YGL077C_translocate_2 | cytoplasm | - | - | -
YGL077C_Post_translation_PSTA_sec_SEC61SEC63C_complex | YGL077C_translocate_2 -> YGL077C_translocate_3 | cytoplasm | - | - | -
YGL084C_Post_translation_PSTA_sec_RAC_complex | YGL084C_peptide -> YGL084C_translocate_1 | cytoplasm | - | - | -
YGL084C_Post_translation_PSTA_sec_Ssa1_Ydj1_Snl1_complex | H2O + ATP + YGL084C_translocate_1 -> H+ + phosphate + ADP + YGL084C_translocate_2 | cytoplasm | - | - | -
YGL084C_Post_translation_PSTA_sec_SEC61SEC63C_complex | YGL084C_translocate_2 -> YGL084C_translocate_3 | cytoplasm | - | - | -
YGL142C_co_translation_TC_sec_SRPC_complex: YGL142C signal peptide recognition | YGL142C_peptide -> YGL142C_translocate_1 | cytoplasm | - | - | -
YGL142C_co_translation_TC_sec_SRC_complex: YGL142C signal peptide recognition | YGL142C_translocate_1 -> YGL142C_translocate_2 | cytoplasm | - | - | -
YGL142C_co_translation_TC_sec_SEC61C_complex: Biding of YGL142C-SRPC-SRC to the translocator SEC61C SRCPC and SRC dissociation | 2 H2O + 2 GTP + YGL142C_translocate_2 -> H+ + 2 phosphate + 2 GDP + YGL142C_translocate_3 | cytoplasm | - | - | -
YGL142C_co_translation_TC_sec_SSH1C_complex: Biding of YGL142C-SRPC-SRC to the translocator SEC61C alternative SRCPC and SRC dissociation | 2 H2O + 2 GTP + YGL142C_translocate_2 -> H+ + 2 phosphate + 2 GDP + YGL142C_translocate_3 | cytoplasm | - | - | -
YGL148W_folding_c: YGL148W folding into c | YGL148W_peptide -> YGL148W_folding | cytoplasm | - | - | -
YGL148W_misfold_c: YGL148W Misfolding | YGL148W_folding -> YGL148W_misfolding | cytoplasm | - | - | -
YGL148W_degradation_misfolding_c: YGL148W Misfolding | YGL148W_misfolding -> YGL148W_subunit | cytoplasm | - | - | -
r_YGL148W_subunit_degradation | 488 H2O + 488 ATP + YGL148W_subunit -> 488 H+ + 488 phosphate + 25 L-glutamate + 12 L-methionine + 28 L-alanine + 13 L-glutamine + 488 ADP + 20 L-aspartate + 36 L-glycine + 22 L-arginine + 13 L-asparagine + 31 L-serine + 5 L-cysteine + 8 L-histidine + 24 L-isoleucine + 21 L-proline + 24 L-threonine + 8 L-tyrosine + 20 L-leucine + 24 L-lysine + 17 L-phenylalanine + 26 L-valine | cytoplasm | - | - | -
YGL154C_folding_c: YGL154C folding into c | YGL154C_peptide -> YGL154C_folding | cytoplasm | - | - | -
YGL154C_misfold_c: YGL154C Misfolding | YGL154C_folding -> YGL154C_misfolding | cytoplasm | - | - | -
YGL154C_degradation_misfolding_c: YGL154C Misfolding | YGL154C_misfolding -> YGL154C_subunit | cytoplasm | - | - | -
r_YGL154C_subunit_degradation | 353 H2O + 353 ATP + YGL154C_subunit -> 353 H+ + 353 phosphate + 20 L-glutamate + 7 L-methionine + 12 L-alanine + 8 L-glutamine + 353 ADP + 15 L-aspartate + 16 L-glycine + 8 L-arginine + 14 L-asparagine + 23 L-serine + 8 L-cysteine + 2 L-histidine + 20 L-isoleucine + 10 L-proline + 17 L-threonine + 3 L-tryptophan + 7 L-tyrosine + 29 L-leucine + 15 L-lysine + 23 L-phenylalanine + 16 L-valine | cytoplasm | - | - | -
YGL156W_Post_translation_PSTA_sec_RAC_complex | YGL156W_peptide -> YGL156W_translocate_1 | cytoplasm | - | - | -
YGL156W_Post_translation_PSTA_sec_Ssa1_Ydj1_Snl1_complex | H2O + ATP + YGL156W_translocate_1 -> H+ + phosphate + ADP + YGL156W_translocate_2 | cytoplasm | - | - | -
YGL156W_Post_translation_PSTA_sec_SEC61SEC63C_complex | YGL156W_translocate_2 -> YGL156W_translocate_3 | cytoplasm | - | - | -
YGL167C_Post_translation_PSTA_sec_RAC_complex | YGL167C_peptide -> YGL167C_translocate_1 | cytoplasm | - | - | -
YGL167C_Post_translation_PSTA_sec_Ssa1_Ydj1_Snl1_complex | H2O + ATP + YGL167C_translocate_1 -> H+ + phosphate + ADP + YGL167C_translocate_2 | cytoplasm | - | - | -
YGL167C_Post_translation_PSTA_sec_SEC61SEC63C_complex | YGL167C_translocate_2 -> YGL167C_translocate_3 | cytoplasm | - | - | -
YGL169W_folding_c: YGL169W folding into c | YGL169W_peptide -> YGL169W_folding | cytoplasm | - | - | -
YGL169W_misfold_c: YGL169W Misfolding | YGL169W_folding -> YGL169W_misfolding | cytoplasm | - | - | -
YGL169W_degradation_misfolding_c: YGL169W Misfolding | YGL169W_misfolding -> YGL169W_subunit | cytoplasm | - | - | -
r_YGL169W_subunit_degradation | 553 H2O + 553 ATP + YGL169W_subunit -> 553 H+ + 553 phosphate + 26 L-glutamate + 6 L-methionine + 33 L-alanine + 7 L-glutamine + 553 ADP + 24 L-aspartate + 25 L-glycine + 21 L-arginine + 21 L-asparagine + 35 L-serine + 5 L-cysteine + 9 L-histidine + 33 L-isoleucine + 29 L-proline + 27 L-threonine + 2 L-tryptophan + 8 L-tyrosine + 47 L-leucine + 28 L-lysine + 14 L-phenylalanine + 27 L-valine | cytoplasm | - | - | -
YGL184C_folding_c: YGL184C folding into c | YGL184C_peptide -> YGL184C_folding | cytoplasm | - | - | -
YGL184C_misfold_c: YGL184C Misfolding | YGL184C_folding -> YGL184C_misfolding | cytoplasm | - | - | -
YGL184C_degradation_misfolding_c: YGL184C Misfolding | YGL184C_misfolding -> YGL184C_subunit | cytoplasm | - | - | -
r_YGL184C_subunit_degradation | 604 H2O + 604 ATP + YGL184C_subunit -> 604 H+ + 604 phosphate + 18 L-glutamate + 11 L-methionine + 19 L-alanine + 15 L-glutamine + 604 ADP + 31 L-aspartate + 26 L-glycine + 20 L-arginine + 32 L-asparagine + 40 L-serine + 10 L-cysteine + 12 L-histidine + 23 L-isoleucine + 21 L-proline + 28 L-threonine + 3 L-tryptophan + 12 L-tyrosine + 54 L-leucine + 32 L-lysine + 18 L-phenylalanine + 41 L-valine | cytoplasm | - | - | -
YGL186C_Post_translation_PSTA_sec_RAC_complex | YGL186C_peptide -> YGL186C_translocate_1 | cytoplasm | - | - | -
YGL186C_Post_translation_PSTA_sec_Ssa1_Ydj1_Snl1_complex | H2O + ATP + YGL186C_translocate_1 -> H+ + phosphate + ADP + YGL186C_translocate_2 | cytoplasm | - | - | -
YGL186C_Post_translation_PSTA_sec_SEC61SEC63C_complex | YGL186C_translocate_2 -> YGL186C_translocate_3 | cytoplasm | - | - | -
YGL196W_folding_c: YGL196W folding into c | YGL196W_peptide -> YGL196W_folding | cytoplasm | - | - | -
YGL196W_misfold_c: YGL196W Misfolding | YGL196W_folding -> YGL196W_misfolding | cytoplasm | - | - | -
YGL196W_degradation_misfolding_c: YGL196W Misfolding | YGL196W_misfolding -> YGL196W_subunit | cytoplasm | - | - | -
r_YGL196W_subunit_degradation | 556 H2O + 556 ATP + YGL196W_subunit -> 556 H+ + 556 phosphate + 26 L-glutamate + 8 L-methionine + 20 L-alanine + 16 L-glutamine + 556 ADP + 18 L-aspartate + 24 L-glycine + 15 L-arginine + 23 L-asparagine + 40 L-serine + 13 L-cysteine + 11 L-histidine + 20 L-isoleucine + 19 L-proline + 28 L-threonine + 5 L-tryptophan + 13 L-tyrosine + 47 L-leucine + 30 L-lysine + 19 L-phenylalanine + 34 L-valine | cytoplasm | - | - | -
YGL202W_folding_c: YGL202W folding into c | YGL202W_peptide -> YGL202W_folding | cytoplasm | - | - | -
YGL202W_misfold_c: YGL202W Misfolding | YGL202W_folding -> YGL202W_misfolding | cytoplasm | - | - | -
YGL202W_degradation_misfolding_c: YGL202W Misfolding | YGL202W_misfolding -> YGL202W_subunit | cytoplasm | - | - | -
r_YGL202W_subunit_degradation | 650 H2O + 650 ATP + YGL202W_subunit -> 650 H+ + 650 phosphate + 30 L-glutamate + 7 L-methionine + 33 L-alanine + 18 L-glutamine + 650 ADP + 32 L-aspartate + 30 L-glycine + 16 L-arginine + 21 L-asparagine + 37 L-serine + 4 L-cysteine + 10 L-histidine + 32 L-isoleucine + 39 L-proline + 28 L-threonine + 8 L-tryptophan + 22 L-tyrosine + 48 L-leucine + 37 L-lysine + 25 L-phenylalanine + 24 L-valine | cytoplasm | - | - | -
YGL224C_folding_c: YGL224C folding into c | YGL224C_peptide -> YGL224C_folding | cytoplasm | - | - | -
YGL224C_misfold_c: YGL224C Misfolding | YGL224C_folding -> YGL224C_misfolding | cytoplasm | - | - | -
YGL224C_degradation_misfolding_c: YGL224C Misfolding | YGL224C_misfolding -> YGL224C_subunit | cytoplasm | - | - | -
r_YGL224C_subunit_degradation | 364 H2O + 364 ATP + YGL224C_subunit -> 364 H+ + 364 phosphate + 16 L-glutamate + 7 L-methionine + 16 L-alanine + 10 L-glutamine + 364 ADP + 20 L-aspartate + 12 L-glycine + 11 L-arginine + 17 L-asparagine + 16 L-serine + 5 L-cysteine + 10 L-histidine + 20 L-isoleucine + 11 L-proline + 15 L-threonine + L-tryptophan + 12 L-tyrosine + 36 L-leucine + 19 L-lysine + 12 L-phenylalanine + 15 L-valine | cytoplasm | - | - | -
YGL225W_Post_translation_PSTA_sec_RAC_complex | YGL225W_peptide -> YGL225W_translocate_1 | cytoplasm | - | - | -
YGL225W_Post_translation_PSTA_sec_Ssa1_Ydj1_Snl1_complex | H2O + ATP + YGL225W_translocate_1 -> H+ + phosphate + ADP + YGL225W_translocate_2 | cytoplasm | - | - | -
YGL225W_Post_translation_PSTA_sec_SEC61SEC63C_complex | YGL225W_translocate_2 -> YGL225W_translocate_3 | cytoplasm | - | - | -
YGL234W_folding_c: YGL234W folding into c | YGL234W_peptide -> YGL234W_folding | cytoplasm | - | - | -
YGL234W_misfold_c: YGL234W Misfolding | YGL234W_folding -> YGL234W_misfolding | cytoplasm | - | - | -
YGL234W_degradation_misfolding_c: YGL234W Misfolding | YGL234W_misfolding -> YGL234W_subunit | cytoplasm | - | - | -
r_YGL234W_subunit_degradation | 1042 H2O + 1042 ATP + YGL234W_subunit -> 1042 H+ + 1042 phosphate + 38 L-glutamate + 18 L-methionine + 68 L-alanine + 33 L-glutamine + 1042 ADP + 55 L-aspartate + 76 L-glycine + 28 L-arginine + 33 L-asparagine + 48 L-serine + 6 L-cysteine + 17 L-histidine + 53 L-isoleucine + 40 L-proline + 50 L-threonine + 6 L-tryptophan + 18 L-tyrosine + 69 L-leucine + 38 L-lysine + 30 L-phenylalanine + 79 L-valine | cytoplasm | - | - | -
YGL245W_folding_c: YGL245W folding into c | YGL245W_peptide -> YGL245W_folding | cytoplasm | - | - | -
YGL245W_misfold_c: YGL245W Misfolding | YGL245W_folding -> YGL245W_misfolding | cytoplasm | - | - | -
YGL245W_degradation_misfolding_c: YGL245W Misfolding | YGL245W_misfolding -> YGL245W_subunit | cytoplasm | - | - | -
r_YGL245W_subunit_degradation | 920 H2O + 920 ATP + YGL245W_subunit -> 920 H+ + 920 phosphate + 44 L-glutamate + 17 L-methionine + 52 L-alanine + 16 L-glutamine + 920 ADP + 64 L-aspartate + 36 L-glycine + 36 L-arginine + 36 L-asparagine + 28 L-serine + 7 L-cysteine + 14 L-histidine + 48 L-isoleucine + 30 L-proline + 36 L-threonine + 12 L-tryptophan + 23 L-tyrosine + 60 L-leucine + 72 L-lysine + 28 L-phenylalanine + 50 L-valine | cytoplasm | - | - | -
YGL248W_folding_c: YGL248W folding into c | YGL248W_peptide -> YGL248W_folding | cytoplasm | - | - | -
YGL248W_misfold_c: YGL248W Misfolding | YGL248W_folding -> YGL248W_misfolding | cytoplasm | - | - | -
YGL248W_degradation_misfolding_c: YGL248W Misfolding | YGL248W_misfolding -> YGL248W_subunit | cytoplasm | - | - | -
r_YGL248W_subunit_degradation | 479 H2O + 479 ATP + YGL248W_subunit -> 479 H+ + 479 phosphate + 33 L-glutamate + 5 L-methionine + 11 L-alanine + 12 L-glutamine + 479 ADP + 18 L-aspartate + 24 L-glycine + 16 L-arginine + 16 L-asparagine + 26 L-serine + 7 L-cysteine + 13 L-histidine + 28 L-isoleucine + 19 L-proline + 19 L-threonine + 4 L-tryptophan + 13 L-tyrosine + 43 L-leucine + 25 L-lysine + 15 L-phenylalanine + 23 L-valine | cytoplasm | - | - | -
YGL255W_Post_translation_PSTA_sec_RAC_complex | YGL255W_peptide -> YGL255W_translocate_1 | cytoplasm | - | - | -
YGL255W_Post_translation_PSTA_sec_Ssa1_Ydj1_Snl1_complex | H2O + ATP + YGL255W_translocate_1 -> H+ + phosphate + ADP + YGL255W_translocate_2 | cytoplasm | - | - | -
YGL255W_Post_translation_PSTA_sec_SEC61SEC63C_complex | YGL255W_translocate_2 -> YGL255W_translocate_3 | cytoplasm | - | - | -
YGR007W_folding_c: YGR007W folding into c | YGR007W_peptide -> YGR007W_folding | cytoplasm | - | - | -
YGR007W_misfold_c: YGR007W Misfolding | YGR007W_folding -> YGR007W_misfolding | cytoplasm | - | - | -
YGR007W_degradation_misfolding_c: YGR007W Misfolding | YGR007W_misfolding -> YGR007W_subunit | cytoplasm | - | - | -
r_YGR007W_subunit_degradation | 419 H2O + 419 ATP + YGR007W_subunit -> 419 H+ + 419 phosphate + 17 L-glutamate + 11 L-methionine + 16 L-alanine + 11 L-glutamine + 419 ADP + 29 L-aspartate + 18 L-glycine + 14 L-arginine + 11 L-asparagine + 20 L-serine + 9 L-cysteine + 13 L-histidine + 18 L-isoleucine + 9 L-proline + 23 L-threonine + 3 L-tryptophan + 18 L-tyrosine + 19 L-leucine + 25 L-lysine + 10 L-phenylalanine + 30 L-valine | cytoplasm | - | - | -
YGR019W_folding_c: YGR019W folding into c | YGR019W_peptide -> YGR019W_folding | cytoplasm | - | - | -
YGR019W_misfold_c: YGR019W Misfolding | YGR019W_folding -> YGR019W_misfolding | cytoplasm | - | - | -
YGR019W_degradation_misfolding_c: YGR019W Misfolding | YGR019W_misfolding -> YGR019W_subunit | cytoplasm | - | - | -
r_YGR019W_subunit_degradation | 612 H2O + 612 ATP + YGR019W_subunit -> 612 H+ + 612 phosphate + 31 L-glutamate + 5 L-methionine + 41 L-alanine + 19 L-glutamine + 612 ADP + 30 L-aspartate + 31 L-glycine + 17 L-arginine + 19 L-asparagine + 28 L-serine + 8 L-cysteine + 12 L-histidine + 29 L-isoleucine + 29 L-proline + 18 L-threonine + 6 L-tryptophan + 22 L-tyrosine + 44 L-leucine + 40 L-lysine + 23 L-phenylalanine + 20 L-valine | cytoplasm | - | - | -
YGR020C_Post_translation_PSTA_sec_RAC_complex | YGR020C_peptide -> YGR020C_translocate_1 | cytoplasm | - | - | -
YGR020C_Post_translation_PSTA_sec_Ssa1_Ydj1_Snl1_complex | H2O + ATP + YGR020C_translocate_1 -> H+ + phosphate + ADP + YGR020C_translocate_2 | cytoplasm | - | - | -
YGR020C_Post_translation_PSTA_sec_SEC61SEC63C_complex | YGR020C_translocate_2 -> YGR020C_translocate_3 | cytoplasm | - | - | -
YGR032W_Post_translation_PSTA_sec_RAC_complex | YGR032W_peptide -> YGR032W_translocate_1 | cytoplasm | - | - | -
YGR032W_Post_translation_PSTA_sec_Ssa1_Ydj1_Snl1_complex | H2O + ATP + YGR032W_translocate_1 -> H+ + phosphate + ADP + YGR032W_translocate_2 | cytoplasm | - | - | -
YGR032W_Post_translation_PSTA_sec_SEC61SEC63C_complex | YGR032W_translocate_2 -> YGR032W_translocate_3 | cytoplasm | - | - | -
YGR036C_Post_translation_PSTA_sec_RAC_complex | YGR036C_peptide -> YGR036C_translocate_1 | cytoplasm | - | - | -
YGR036C_Post_translation_PSTA_sec_Ssa1_Ydj1_Snl1_complex | H2O + ATP + YGR036C_translocate_1 -> H+ + phosphate + ADP + YGR036C_translocate_2 | cytoplasm | - | - | -
YGR036C_Post_translation_PSTA_sec_SEC61SEC63C_complex | YGR036C_translocate_2 -> YGR036C_translocate_3 | cytoplasm | - | - | -
YGR055W_Post_translation_PSTA_sec_RAC_complex | YGR055W_peptide -> YGR055W_translocate_1 | cytoplasm | - | - | -
YGR055W_Post_translation_PSTA_sec_Ssa1_Ydj1_Snl1_complex | H2O + ATP + YGR055W_translocate_1 -> H+ + phosphate + ADP + YGR055W_translocate_2 | cytoplasm | - | - | -
YGR055W_Post_translation_PSTA_sec_SEC61SEC63C_complex | YGR055W_translocate_2 -> YGR055W_translocate_3 | cytoplasm | - | - | -
YGR060W_co_translation_TC_sec_SRPC_complex: YGR060W signal peptide recognition | YGR060W_peptide -> YGR060W_translocate_1 | cytoplasm | - | - | -
YGR060W_co_translation_TC_sec_SRC_complex: YGR060W signal peptide recognition | YGR060W_translocate_1 -> YGR060W_translocate_2 | cytoplasm | - | - | -
YGR060W_co_translation_TC_sec_SEC61C_complex: Biding of YGR060W-SRPC-SRC to the translocator SEC61C SRCPC and SRC dissociation | 2 H2O + 2 GTP + YGR060W_translocate_2 -> H+ + 2 phosphate + 2 GDP + YGR060W_translocate_3 | cytoplasm | - | - | -
YGR060W_co_translation_TC_sec_SSH1C_complex: Biding of YGR060W-SRPC-SRC to the translocator SEC61C alternative SRCPC and SRC dissociation | 2 H2O + 2 GTP + YGR060W_translocate_2 -> H+ + 2 phosphate + 2 GDP + YGR060W_translocate_3 | cytoplasm | - | - | -
YGR061C_folding_c: YGR061C folding into c | YGR061C_peptide -> YGR061C_folding | cytoplasm | - | - | -
YGR061C_misfold_c: YGR061C Misfolding | YGR061C_folding -> YGR061C_misfolding | cytoplasm | - | - | -
YGR061C_degradation_misfolding_c: YGR061C Misfolding | YGR061C_misfolding -> YGR061C_subunit | cytoplasm | - | - | -
r_YGR061C_subunit_degradation | 1765 H2O + 1765 ATP + YGR061C_subunit -> 1765 H+ + 1765 phosphate + 94 L-glutamate + 32 L-methionine + 103 L-alanine + 55 L-glutamine + 1765 ADP + 71 L-aspartate + 105 L-glycine + 52 L-arginine + 77 L-asparagine + 110 L-serine + 22 L-cysteine + 24 L-histidine + 85 L-isoleucine + 71 L-proline + 71 L-threonine + 17 L-tryptophan + 31 L-tyrosine + 134 L-leucine + 71 L-lysine + 55 L-phenylalanine + 79 L-valine | cytoplasm | - | - | -
YGR065C_Post_translation_PSTA_sec_RAC_complex | YGR065C_peptide -> YGR065C_translocate_1 | cytoplasm | - | - | -
YGR065C_Post_translation_PSTA_sec_Ssa1_Ydj1_Snl1_complex | H2O + ATP + YGR065C_translocate_1 -> H+ + phosphate + ADP + YGR065C_translocate_2 | cytoplasm | - | - | -
YGR065C_Post_translation_PSTA_sec_SEC61SEC63C_complex | YGR065C_translocate_2 -> YGR065C_translocate_3 | cytoplasm | - | - | -
YGR087C_folding_c: YGR087C folding into c | YGR087C_peptide -> YGR087C_folding | cytoplasm | - | - | -
YGR087C_misfold_c: YGR087C Misfolding | YGR087C_folding -> YGR087C_misfolding | cytoplasm | - | - | -
YGR087C_degradation_misfolding_c: YGR087C Misfolding | YGR087C_misfolding -> YGR087C_subunit | cytoplasm | - | - | -
r_YGR087C_subunit_degradation | 731 H2O + 731 ATP + YGR087C_subunit -> 731 H+ + 731 phosphate + 32 L-glutamate + 6 L-methionine + 45 L-alanine + 23 L-glutamine + 731 ADP + 28 L-aspartate + 42 L-glycine + 12 L-arginine + 28 L-asparagine + 38 L-serine + L-cysteine + 12 L-histidine + 38 L-isoleucine + 26 L-proline + 40 L-threonine + 7 L-tryptophan + 17 L-tyrosine + 64 L-leucine + 39 L-lysine + 24 L-phenylalanine + 42 L-valine | cytoplasm | - | - | -
YGR088W_folding_c: YGR088W folding into c | YGR088W_peptide -> YGR088W_folding | cytoplasm | - | - | -
YGR088W_misfold_c: YGR088W Misfolding | YGR088W_folding -> YGR088W_misfolding | cytoplasm | - | - | -
YGR088W_degradation_misfolding_c: YGR088W Misfolding | YGR088W_misfolding -> YGR088W_subunit | cytoplasm | - | - | -
r_YGR088W_subunit_degradation | 730 H2O + 730 ATP + YGR088W_subunit -> 730 H+ + 730 phosphate + 35 L-glutamate + 7 L-methionine + 26 L-alanine + 33 L-glutamine + 730 ADP + 34 L-aspartate + 34 L-glycine + 23 L-arginine + 34 L-asparagine + 35 L-serine + 9 L-cysteine + 16 L-histidine + 23 L-isoleucine + 36 L-proline + 32 L-threonine + 7 L-tryptophan + 32 L-tyrosine + 37 L-leucine + 38 L-lysine + 34 L-phenylalanine + 38 L-valine | cytoplasm | - | - | -
YGR094W_folding_c: YGR094W folding into c | YGR094W_peptide -> YGR094W_folding | cytoplasm | - | - | -
YGR094W_misfold_c: YGR094W Misfolding | YGR094W_folding -> YGR094W_misfolding | cytoplasm | - | - | -
YGR094W_degradation_misfolding_c: YGR094W Misfolding | YGR094W_misfolding -> YGR094W_subunit | cytoplasm | - | - | -
r_YGR094W_subunit_degradation | 1435 H2O + 1435 ATP + YGR094W_subunit -> 1435 H+ + 1435 phosphate + 92 L-glutamate + 17 L-methionine + 71 L-alanine + 33 L-glutamine + 1435 ADP + 69 L-aspartate + 59 L-glycine + 42 L-arginine + 49 L-asparagine + 67 L-serine + 13 L-cysteine + 24 L-histidine + 74 L-isoleucine + 52 L-proline + 62 L-threonine + 25 L-tryptophan + 35 L-tyrosine + 96 L-leucine + 113 L-lysine + 43 L-phenylalanine + 69 L-valine | cytoplasm | - | - | -
YGR121C_co_translation_TC_sec_SRPC_complex: YGR121C signal peptide recognition | YGR121C_peptide -> YGR121C_translocate_1 | cytoplasm | - | - | -
YGR121C_co_translation_TC_sec_SRC_complex: YGR121C signal peptide recognition | YGR121C_translocate_1 -> YGR121C_translocate_2 | cytoplasm | - | - | -
YGR121C_co_translation_TC_sec_SEC61C_complex: Biding of YGR121C-SRPC-SRC to the translocator SEC61C SRCPC and SRC dissociation | 2 H2O + 2 GTP + YGR121C_translocate_2 -> H+ + 2 phosphate + 2 GDP + YGR121C_translocate_3 | cytoplasm | - | - | -
YGR121C_co_translation_TC_sec_SSH1C_complex: Biding of YGR121C-SRPC-SRC to the translocator SEC61C alternative SRCPC and SRC dissociation | 2 H2O + 2 GTP + YGR121C_translocate_2 -> H+ + 2 phosphate + 2 GDP + YGR121C_translocate_3 | cytoplasm | - | - | -
YGR124W_folding_c: YGR124W folding into c | YGR124W_peptide -> YGR124W_folding | cytoplasm | - | - | -
YGR124W_misfold_c: YGR124W Misfolding | YGR124W_folding -> YGR124W_misfolding | cytoplasm | - | - | -
YGR124W_degradation_misfolding_c: YGR124W Misfolding | YGR124W_misfolding -> YGR124W_subunit | cytoplasm | - | - | -
r_YGR124W_subunit_degradation | 743 H2O + 743 ATP + YGR124W_subunit -> 743 H+ + 743 phosphate + 36 L-glutamate + 15 L-methionine + 53 L-alanine + 16 L-glutamine + 743 ADP + 49 L-aspartate + 34 L-glycine + 28 L-arginine + 15 L-asparagine + 36 L-serine + 9 L-cysteine + 20 L-histidine + 38 L-isoleucine + 29 L-proline + 27 L-threonine + 11 L-tryptophan + 22 L-tyrosine + 45 L-leucine + 38 L-lysine + 25 L-phenylalanine + 27 L-valine | cytoplasm | - | - | -
YGR138C_Post_translation_PSTA_sec_RAC_complex | YGR138C_peptide -> YGR138C_translocate_1 | cytoplasm | - | - | -
YGR138C_Post_translation_PSTA_sec_Ssa1_Ydj1_Snl1_complex | H2O + ATP + YGR138C_translocate_1 -> H+ + phosphate + ADP + YGR138C_translocate_2 | cytoplasm | - | - | -
YGR138C_Post_translation_PSTA_sec_SEC61SEC63C_complex | YGR138C_translocate_2 -> YGR138C_translocate_3 | cytoplasm | - | - | -
YGR143W_co_translation_TC_sec_SRPC_complex: YGR143W signal peptide recognition | YGR143W_peptide -> YGR143W_translocate_1 | cytoplasm | - | - | -
YGR143W_co_translation_TC_sec_SRC_complex: YGR143W signal peptide recognition | YGR143W_translocate_1 -> YGR143W_translocate_2 | cytoplasm | - | - | -
YGR143W_co_translation_TC_sec_SEC61C_complex: Biding of YGR143W-SRPC-SRC to the translocator SEC61C SRCPC and SRC dissociation | 2 H2O + 2 GTP + YGR143W_translocate_2 -> H+ + 2 phosphate + 2 GDP + YGR143W_translocate_3 | cytoplasm | - | - | -
YGR143W_co_translation_TC_sec_SSH1C_complex: Biding of YGR143W-SRPC-SRC to the translocator SEC61C alternative SRCPC and SRC dissociation | 2 H2O + 2 GTP + YGR143W_translocate_2 -> H+ + 2 phosphate + 2 GDP + YGR143W_translocate_3 | cytoplasm | - | - | -
YGR147C_folding_c: YGR147C folding into c | YGR147C_peptide -> YGR147C_folding | cytoplasm | - | - | -
YGR147C_misfold_c: YGR147C Misfolding | YGR147C_folding -> YGR147C_misfolding | cytoplasm | - | - | -
YGR147C_degradation_misfolding_c: YGR147C Misfolding | YGR147C_misfolding -> YGR147C_subunit | cytoplasm | - | - | -
r_YGR147C_subunit_degradation | 374 H2O + 374 ATP + YGR147C_subunit -> 374 H+ + 374 phosphate + 15 L-glutamate + 10 L-methionine + 16 L-alanine + 12 L-glutamine + 374 ADP + 13 L-aspartate + 18 L-glycine + 19 L-arginine + 10 L-asparagine + 21 L-serine + 4 L-cysteine + 6 L-histidine + 19 L-isoleucine + 12 L-proline + 13 L-threonine + 3 L-tryptophan + 7 L-tyrosine + 28 L-leucine + 32 L-lysine + 13 L-phenylalanine + 18 L-valine | cytoplasm | - | - | -
YGR155W_folding_c: YGR155W folding into c | YGR155W_peptide -> YGR155W_folding | cytoplasm | - | - | -
YGR155W_misfold_c: YGR155W Misfolding | YGR155W_folding -> YGR155W_misfolding | cytoplasm | - | - | -
YGR155W_degradation_misfolding_c: YGR155W Misfolding | YGR155W_misfolding -> YGR155W_subunit | cytoplasm | - | - | -
r_YGR155W_subunit_degradation | 659 H2O + 659 ATP + YGR155W_subunit -> 659 H+ + 659 phosphate + 30 L-glutamate + 7 L-methionine + 33 L-alanine + 12 L-glutamine + 659 ADP + 39 L-aspartate + 35 L-glycine + 15 L-arginine + 31 L-asparagine + 38 L-serine + L-cysteine + 7 L-histidine + 39 L-isoleucine + 20 L-proline + 28 L-threonine + 4 L-tryptophan + 16 L-tyrosine + 51 L-leucine + 51 L-lysine + 17 L-phenylalanine + 34 L-valine | cytoplasm | - | - | -
YGR157W_Post_translation_PSTA_sec_RAC_complex | YGR157W_peptide -> YGR157W_translocate_1 | cytoplasm | - | - | -
YGR157W_Post_translation_PSTA_sec_Ssa1_Ydj1_Snl1_complex | H2O + ATP + YGR157W_translocate_1 -> H+ + phosphate + ADP + YGR157W_translocate_2 | cytoplasm | - | - | -
YGR157W_Post_translation_PSTA_sec_SEC61SEC63C_complex | YGR157W_translocate_2 -> YGR157W_translocate_3 | cytoplasm | - | - | -
YGR170W_Post_translation_PSTA_sec_RAC_complex | YGR170W_peptide -> YGR170W_translocate_1 | cytoplasm | - | - | -
YGR170W_Post_translation_PSTA_sec_Ssa1_Ydj1_Snl1_complex | H2O + ATP + YGR170W_translocate_1 -> H+ + phosphate + ADP + YGR170W_translocate_2 | cytoplasm | - | - | -
YGR170W_Post_translation_PSTA_sec_SEC61SEC63C_complex | YGR170W_translocate_2 -> YGR170W_translocate_3 | cytoplasm | - | - | -
YGR175C_Post_translation_PSTA_sec_RAC_complex | YGR175C_peptide -> YGR175C_translocate_1 | cytoplasm | - | - | -
YGR175C_Post_translation_PSTA_sec_Ssa1_Ydj1_Snl1_complex | H2O + ATP + YGR175C_translocate_1 -> H+ + phosphate + ADP + YGR175C_translocate_2 | cytoplasm | - | - | -
YGR175C_Post_translation_PSTA_sec_SEC61SEC63C_complex | YGR175C_translocate_2 -> YGR175C_translocate_3 | cytoplasm | - | - | -
YGR177C_folding_c: YGR177C folding into c | YGR177C_peptide -> YGR177C_folding | cytoplasm | - | - | -
YGR177C_misfold_c: YGR177C Misfolding | YGR177C_folding -> YGR177C_misfolding | cytoplasm | - | - | -
YGR177C_degradation_misfolding_c: YGR177C Misfolding | YGR177C_misfolding -> YGR177C_subunit | cytoplasm | - | - | -
r_YGR177C_subunit_degradation | 695 H2O + 695 ATP + YGR177C_subunit -> 695 H+ + 695 phosphate + 35 L-glutamate + 10 L-methionine + 22 L-alanine + 19 L-glutamine + 695 ADP + 36 L-aspartate + 29 L-glycine + 23 L-arginine + 30 L-asparagine + 41 L-serine + 8 L-cysteine + 16 L-histidine + 35 L-isoleucine + 21 L-proline + 26 L-threonine + 4 L-tryptophan + 33 L-tyrosine + 54 L-leucine + 33 L-lysine + 34 L-phenylalanine + 27 L-valine | cytoplasm | - | - | -
YGR185C_folding_c: YGR185C folding into c | YGR185C_peptide -> YGR185C_folding | cytoplasm | - | - | -
YGR185C_misfold_c: YGR185C Misfolding | YGR185C_folding -> YGR185C_misfolding | cytoplasm | - | - | -
YGR185C_degradation_misfolding_c: YGR185C Misfolding | YGR185C_misfolding -> YGR185C_subunit | cytoplasm | - | - | -
r_YGR185C_subunit_degradation | 512 H2O + 512 ATP + YGR185C_subunit -> 512 H+ + 512 phosphate + 30 L-glutamate + 10 L-methionine + 31 L-alanine + 17 L-glutamine + 512 ADP + 18 L-aspartate + 23 L-glycine + 10 L-arginine + 21 L-asparagine + 19 L-serine + 4 L-cysteine + 5 L-histidine + 21 L-isoleucine + 26 L-proline + 17 L-threonine + L-tryptophan + 13 L-tyrosine + 41 L-leucine + 42 L-lysine + 20 L-phenylalanine + 26 L-valine | cytoplasm | - | - | -
YGR191W_Post_translation_PSTA_sec_RAC_complex | YGR191W_peptide -> YGR191W_translocate_1 | cytoplasm | - | - | -
YGR191W_Post_translation_PSTA_sec_Ssa1_Ydj1_Snl1_complex | H2O + ATP + YGR191W_translocate_1 -> H+ + phosphate + ADP + YGR191W_translocate_2 | cytoplasm | - | - | -
YGR191W_Post_translation_PSTA_sec_SEC61SEC63C_complex | YGR191W_translocate_2 -> YGR191W_translocate_3 | cytoplasm | - | - | -
YGR192C_folding_c: YGR192C folding into c | YGR192C_peptide -> YGR192C_folding | cytoplasm | - | - | -
YGR192C_misfold_c: YGR192C Misfolding | YGR192C_folding -> YGR192C_misfolding | cytoplasm | - | - | -
YGR192C_degradation_misfolding_c: YGR192C Misfolding | YGR192C_misfolding -> YGR192C_subunit | cytoplasm | - | - | -
r_YGR192C_subunit_degradation | 431 H2O + 431 ATP + YGR192C_subunit -> 431 H+ + 431 phosphate + 15 L-glutamate + 8 L-methionine + 32 L-alanine + 5 L-glutamine + 431 ADP + 24 L-aspartate + 26 L-glycine + 11 L-arginine + 13 L-asparagine + 26 L-serine + 2 L-cysteine + 8 L-histidine + 19 L-isoleucine + 12 L-proline + 24 L-threonine + 3 L-tryptophan + 11 L-tyrosine + 21 L-leucine + 26 L-lysine + 10 L-phenylalanine + 37 L-valine | cytoplasm | - | - | -
YGR194C_folding_c: YGR194C folding into c | YGR194C_peptide -> YGR194C_folding | cytoplasm | - | - | -
YGR194C_misfold_c: YGR194C Misfolding | YGR194C_folding -> YGR194C_misfolding | cytoplasm | - | - | -
YGR194C_degradation_misfolding_c: YGR194C Misfolding | YGR194C_misfolding -> YGR194C_subunit | cytoplasm | - | - | -
r_YGR194C_subunit_degradation | 780 H2O + 780 ATP + YGR194C_subunit -> 780 H+ + 780 phosphate + 43 L-glutamate + 15 L-methionine + 33 L-alanine + 22 L-glutamine + 780 ADP + 34 L-aspartate + 26 L-glycine + 26 L-arginine + 36 L-asparagine + 50 L-serine + 15 L-cysteine + 16 L-histidine + 33 L-isoleucine + 25 L-proline + 31 L-threonine + 7 L-tryptophan + 22 L-tyrosine + 61 L-leucine + 46 L-lysine + 24 L-phenylalanine + 36 L-valine | cytoplasm | - | - | -
YGR202C_folding_c: YGR202C folding into c | YGR202C_peptide -> YGR202C_folding | cytoplasm | - | - | -
YGR202C_misfold_c: YGR202C Misfolding | YGR202C_folding -> YGR202C_misfolding | cytoplasm | - | - | -
YGR202C_degradation_misfolding_c: YGR202C Misfolding | YGR202C_misfolding -> YGR202C_subunit | cytoplasm | - | - | -
r_YGR202C_subunit_degradation | 551 H2O + 551 ATP + YGR202C_subunit -> 551 H+ + 551 phosphate + 34 L-glutamate + 5 L-methionine + 16 L-alanine + 17 L-glutamine + 551 ADP + 35 L-aspartate + 13 L-glycine + 28 L-arginine + 38 L-asparagine + 27 L-serine + 4 L-cysteine + 7 L-histidine + 17 L-isoleucine + 19 L-proline + 34 L-threonine + 3 L-tryptophan + 11 L-tyrosine + 37 L-leucine + 47 L-lysine + 19 L-phenylalanine + 14 L-valine | cytoplasm | - | - | -
YGR204W_folding_c: YGR204W folding into c | YGR204W_peptide -> YGR204W_folding | cytoplasm | - | - | -
YGR204W_misfold_c: YGR204W Misfolding | YGR204W_folding -> YGR204W_misfolding | cytoplasm | - | - | -
YGR204W_degradation_misfolding_c: YGR204W Misfolding | YGR204W_misfolding -> YGR204W_subunit | cytoplasm | - | - | -
r_YGR204W_subunit_degradation | 1229 H2O + 1229 ATP + YGR204W_subunit -> 1229 H+ + 1229 phosphate + 55 L-glutamate + 20 L-methionine + 91 L-alanine + 35 L-glutamine + 1229 ADP + 52 L-aspartate + 79 L-glycine + 41 L-arginine + 43 L-asparagine + 45 L-serine + 7 L-cysteine + 22 L-histidine + 72 L-isoleucine + 54 L-proline + 64 L-threonine + 2 L-tryptophan + 21 L-tyrosine + 77 L-leucine + 59 L-lysine + 32 L-phenylalanine + 76 L-valine | cytoplasm | - | - | -
YGR209C_Post_translation_PSTA_sec_RAC_complex | YGR209C_peptide -> YGR209C_translocate_1 | cytoplasm | - | - | -
YGR209C_Post_translation_PSTA_sec_Ssa1_Ydj1_Snl1_complex | H2O + ATP + YGR209C_translocate_1 -> H+ + phosphate + ADP + YGR209C_translocate_2 | cytoplasm | - | - | -
YGR209C_Post_translation_PSTA_sec_SEC61SEC63C_complex | YGR209C_translocate_2 -> YGR209C_translocate_3 | cytoplasm | - | - | -
YGR216C_Post_translation_PSTB_sec_Sgt2_Get4_Get5_complex | YGR216C_peptide -> YGR216C_translocate_1 | cytoplasm | - | - | -
YGR216C_Post_translation_PSTB_sec_Get3_complex | H2O + ATP + YGR216C_translocate_1 -> H+ + phosphate + ADP + YGR216C_translocate_2 | cytoplasm | - | - | -
YGR227W_Post_translation_PSTA_sec_RAC_complex | YGR227W_peptide -> YGR227W_translocate_1 | cytoplasm | - | - | -
YGR227W_Post_translation_PSTA_sec_Ssa1_Ydj1_Snl1_complex | H2O + ATP + YGR227W_translocate_1 -> H+ + phosphate + ADP + YGR227W_translocate_2 | cytoplasm | - | - | -
YGR227W_Post_translation_PSTA_sec_SEC61SEC63C_complex | YGR227W_translocate_2 -> YGR227W_translocate_3 | cytoplasm | - | - | -
YGR234W_folding_c: YGR234W folding into c | YGR234W_peptide -> YGR234W_folding | cytoplasm | - | - | -
YGR234W_misfold_c: YGR234W Misfolding | YGR234W_folding -> YGR234W_misfolding | cytoplasm | - | - | -
YGR234W_degradation_misfolding_c: YGR234W Misfolding | YGR234W_misfolding -> YGR234W_subunit | cytoplasm | - | - | -
r_YGR234W_subunit_degradation | 518 H2O + 518 ATP + YGR234W_subunit -> 518 H+ + 518 phosphate + 33 L-glutamate + 11 L-methionine + 39 L-alanine + 16 L-glutamine + 518 ADP + 18 L-aspartate + 19 L-glycine + 10 L-arginine + 17 L-asparagine + 17 L-serine + 4 L-cysteine + 15 L-histidine + 30 L-isoleucine + 21 L-proline + 24 L-threonine + 4 L-tryptophan + 14 L-tyrosine + 36 L-leucine + 31 L-lysine + 13 L-phenylalanine + 28 L-valine | cytoplasm | - | - | -
YGR240C_folding_c: YGR240C folding into c | YGR240C_peptide -> YGR240C_folding | cytoplasm | - | - | -
YGR240C_misfold_c: YGR240C Misfolding | YGR240C_folding -> YGR240C_misfolding | cytoplasm | - | - | -
YGR240C_degradation_misfolding_c: YGR240C Misfolding | YGR240C_misfolding -> YGR240C_subunit | cytoplasm | - | - | -
r_YGR240C_subunit_degradation | 1283 H2O + 1283 ATP + YGR240C_subunit -> 1283 H+ + 1283 phosphate + 67 L-glutamate + 15 L-methionine + 86 L-alanine + 28 L-glutamine + 1283 ADP + 59 L-aspartate + 82 L-glycine + 49 L-arginine + 45 L-asparagine + 76 L-serine + 12 L-cysteine + 23 L-histidine + 62 L-isoleucine + 28 L-proline + 63 L-threonine + 12 L-tryptophan + 21 L-tyrosine + 86 L-leucine + 63 L-lysine + 40 L-phenylalanine + 71 L-valine | cytoplasm | - | - | -
YGR247W_Post_translation_PSTA_sec_RAC_complex | YGR247W_peptide -> YGR247W_translocate_1 | cytoplasm | - | - | -
YGR247W_Post_translation_PSTA_sec_Ssa1_Ydj1_Snl1_complex | H2O + ATP + YGR247W_translocate_1 -> H+ + phosphate + ADP + YGR247W_translocate_2 | cytoplasm | - | - | -
YGR247W_Post_translation_PSTA_sec_SEC61SEC63C_complex | YGR247W_translocate_2 -> YGR247W_translocate_3 | cytoplasm | - | - | -
YGR248W_folding_c: YGR248W folding into c | YGR248W_peptide -> YGR248W_folding | cytoplasm | - | - | -
YGR248W_misfold_c: YGR248W Misfolding | YGR248W_folding -> YGR248W_misfolding | cytoplasm | - | - | -
YGR248W_degradation_misfolding_c: YGR248W Misfolding | YGR248W_misfolding -> YGR248W_subunit | cytoplasm | - | - | -
r_YGR248W_subunit_degradation | 331 H2O + 331 ATP + YGR248W_subunit -> 331 H+ + 331 phosphate + 20 L-glutamate + 7 L-methionine + 18 L-alanine + 8 L-glutamine + 331 ADP + 13 L-aspartate + 17 L-glycine + 7 L-arginine + 15 L-asparagine + 15 L-serine + 6 L-cysteine + 5 L-histidine + 15 L-isoleucine + 12 L-proline + 10 L-threonine + 4 L-tryptophan + 5 L-tyrosine + 26 L-leucine + 18 L-lysine + 15 L-phenylalanine + 20 L-valine | cytoplasm | - | - | -
YGR254W_folding_c: YGR254W folding into c | YGR254W_peptide -> YGR254W_folding | cytoplasm | - | - | -